GCA_900475675.1 (dienerlab/2026_strain_course): pyrimidine deoxyribonucleosides salvage
Organism: an organism or community that the file does not name
12 reactions and 2 genes.

- ATP + Adenosine → H+ + ADP + AMP in the cytosol. ATP:adenosine 5'-phosphotransferase (EC 2.7.1.74, 2.7.1.113, 2.7.1.145), no gene assigned.
- ATP + Thymidine → H+ + ADP + dTMP in the cytosol. ATP:thymidine 5'-phosphotransferase (EC 2.7.1.145, 2.7.1.21), encoded by LS483403_1_745.
- 5-10-Methylenetetrahydrofolate + dUMP + FMNH2 ⇌ H+ + FMN + Tetrahydrofolate + dTMP in the cytosol. TMDSf (EC 2.1.1.45), encoded by LS483403_1_961.
- ATP + Deoxycytidine → H+ + ADP + dCMP in the cytosol. ATP:deoxycitidine 5'-phosphotransferase (EC 2.7.1.74, 2.7.1.113, 2.7.1.145), no gene assigned.
- H2O + H+ + Cytidine → NH3 + Uridine in the cytosol. Cytidine aminohydrolase (EC 3.5.4.5), no gene assigned.
- NTP + Deoxycytidine → H+ + NDP + dCMP in the cytosol. NTP:deoxycitidine 5'-phosphotransferase (EC 2.7.1.74, 2.7.1.113, 2.7.1.145), no gene assigned.
- H2O + H+ + Deoxycytidine → NH3 + Deoxyuridine in the cytosol. Deoxycytidine aminohydrolase (EC 3.5.4.5), no gene assigned.
- ATP + Deoxyuridine → H+ + ADP + dUMP in the cytosol. ATP:deoxyuridine 5'-phosphotransferase (EC 2.7.1.145, 2.7.1.21), encoded by LS483403_1_745.
- 5-10-Methylenetetrahydrofolate + dUMP → Dihydrofolate + dTMP in the cytosol. 5,10-Methylenetetrahydrofolate:dUMP C-methyltransferase (EC 2.1.1.45), encoded by LS483403_1_961.
- ATP + Deoxynucleoside ⇌ ADP + Deoxynucleoside 5'-phosphate in the cytosol. ATP:deoxynucleoside 5'-phosphotransferase (EC 2.7.1.145, 2.7.1.21), encoded by LS483403_1_745.
- H2O + H+ + 5'-Deoxy-5-fluorocytidine → NH3 + Doxifluridine in the cytosol. 5'-deoxy-5-fluorocytidine aminohydrolase (EC 3.5.4.5), no gene assigned.
- ATP + Floxuridine → ADP + 5-Fluorodeoxyuridine monophosphate in the cytosol. ATP:5-fluorodeoxyuridine 5'-phosphotransferase (EC 2.7.1.145, 2.7.1.21), encoded by LS483403_1_745.